525283.9 (emmamglass/PATHGENN): D-Glutamine and D-glutamate metabolism
Organism: Fusobacterium nucleatum subsp. nucleatum ATCC 23726
4 reactions and 4 genes.
The model file names no subsystems; reactions are grouped by the subsystem or pathway that their identifiers have in BiGG, VMH, KEGG or MetaCyc, so a group may be only a fragment of its pathway.
Identifiers like fnu:FN1456 are KEGG genes, often of other species, which seem to stand in for this genome's matching genes.

reaction | equation | compartment | EC | gene rule | PMID
UDP-N-acetylmuramate:L-alanine ligase (ADP-forming) | UDP-MurNAc + ATP + L-Alanine => ADP + Phosphate + H+ + UDP-N-acetylmuramoyl-L-alanine | cytosol | 6.3.2.8 | fnu:FN1456 | -
UDP-N-acetylmuramoyl-L-alanine:D-glutamate ligase(ADP-forming) | UDP-N-acetylmuramoyl-L-alanine + D-Glutamate + ATP => UDP-N-acetylmuramoyl-L-alanyl-D-glutamate + ADP + Phosphate + H+ | cytosol | 6.3.2.9 | fnu:FN1458 | -
Glutamate Racemase | L-Glutamate <=> D-Glutamate | cytosol | 5.1.1.3 | fnu:FN1161 | -
D-Glutamine amidohydrolase | D-Glutamine + H2O => NH3 + D-Glutamate | cytosol | 3.5.1.2, 3.5.1.35, 3.5.1.38 | fnu:FN1397 | -